Glycerophospholipid metabolism in an organism or community that the file does not name
Subsystem of MYb416 (Mvgnu/glyclact), a genome-scale metabolic model of an organism or community that the file does not name. It holds 160 reactions and 29 genes.
The model file names no subsystems; reactions are grouped by the subsystem or pathway that their identifiers have in BiGG, VMH, KEGG or MetaCyc, so a group may be only a fragment of its pathway.

reaction | equation | compartment | EC | gene rule | PMID
2AGPEAT140: 2-acyl-glycerophospho-ethanolamine acyltransferase (n-C14:0) | 2-Acyl-sn-glycero-3-phosphoethanolamine (n-C14:0) + ATP + Tetradecanoate (n-C14:0) -> AMP + Phosphatidylethanolamine (ditetradecanoyl, n-C14:0) + Diphosphate | cytosol | - | DNICLGPH_00998 | -
2AGPEAT160: 2-acyl-glycerophospho-ethanolamine acyltransferase (n-C16:0) | 2-Acyl-sn-glycero-3-phosphoethanolamine (n-C16:0) + ATP + Hexadecanoate (n-C16:0) -> AMP + Phosphatidylethanolamine (dihexadecanoyl, n-C16:0) + Diphosphate | cytosol | 2.3.1.40 | DNICLGPH_00998 | -
2AGPEAT180: 2-acyl-glycerophospho-ethanolamine acyltransferase (n-C18:0) | 2-Acyl-sn-glycero-3-phosphoethanolamine (n-C18:0) + ATP + Octadecanoate (n-C18:0) -> AMP + Phosphatidylethanolamine (dioctadecanoyl, n-C18:0) + Diphosphate | cytosol | 2.3.1.40 | DNICLGPH_00998 | -
2AGPEAT181: 2-acyl-glycerophospho-ethanolamine acyltransferase (n-C18:1) | 2-Acyl-sn-glycero-3-phosphoethanolamine (n-C18:1) + ATP + Octadecenoate (n-C18:1) -> AMP + Phosphatidylethanolamine (dioctadec-11-enoyl, n-C18:1) + Diphosphate | cytosol | - | DNICLGPH_00998 | -
2AGPGAT140: 2-acyl-glycerophospho-glycerol acyltransferase (n-C14:0) | 2-Acyl-sn-glycero-3-phosphoglycerol (n-C14:0) + ATP + Tetradecanoate (n-C14:0) -> AMP + Phosphatidylglycerol (ditetradecanoyl, n-C14:0) + Diphosphate | cytosol | - | DNICLGPH_00998 | -
2AGPGAT160: 2-acyl-glycerophospho-glycerol acyltransferase (n-C16:0) | 2-Acyl-sn-glycero-3-phosphoglycerol (n-C16:0) + ATP + Hexadecanoate (n-C16:0) -> AMP + Phosphatidylglycerol (dihexadecanoyl, n-C16:0) + Diphosphate | cytosol | - | DNICLGPH_00998 | -
CLPNS160: Cardiolipin synthase (n-C16:0) | 2 Phosphatidylglycerol (dihexadecanoyl, n-C16:0) <-> Cardiolipin (tetrahexadecanoyl, n-C16:0) + Glycerol | cytosol | - | - | -
CLS | CDP-1,2-dihexadecanoylglycerol + Phosphatidylglycerol (dihexadecanoyl, n-C16:0) <-> Cardiolipin (tetrahexadecanoyl, n-C16:0) + CMP + H+ | cytosol | - | - | -
2AGPGAT180: 2-acyl-glycerophospho-glycerol acyltransferase (n-C18:0) | 2-Acyl-sn-glycero-3-phosphoglycerol (n-C18:0) + ATP + Octadecanoate (n-C18:0) -> AMP + Phosphatidylglycerol (dioctadecanoyl, n-C18:0) + Diphosphate | cytosol | - | DNICLGPH_00998 | -
2AGPGAT181: 2-acyl-glycerophospho-glycerol acyltransferase (n-C18:1) | 2-Acyl-sn-glycero-3-phosphoglycerol (n-C18:1) + ATP + Octadecenoate (n-C18:1) -> AMP + Phosphatidylglycerol (dioctadec-11-enoyl, n-C18:1) + Diphosphate | cytosol | - | DNICLGPH_00998 | -
ACPPAT120: Acyl-(acyl carrier protein):phosphate acyltransferase (C12:0) | Dodecanoyl-ACP (n-C12:0ACP) + H+ + Phosphate -> Acyl carrier protein + Dodecanoly-phosphate (n-C12:0) | cytosol | - | DNICLGPH_02609 and DNICLGPH_02613 | -
APG3PAT120: Acyl-phosphate:glycerol-3-phosphate acyltransferase (C12:0) | Dodecanoly-phosphate (n-C12:0) + Glycerol 3-phosphate -> 1-dodecanoyl-sn-glycerol 3-phosphate + H+ + Phosphate | cytosol | - | DNICLGPH_05389 | -
AGPAT120: 1-tetradecanoyl-sn-glycerol 3-phosphate O-acyltransferase (n-C12:0) | 1-dodecanoyl-sn-glycerol 3-phosphate + Dodecanoyl-ACP (n-C12:0ACP) -> Acyl carrier protein + 1,2-didodecanoyl-sn-glycerol 3-phosphate | cytosol | 2.3.1.51 | DNICLGPH_05322 or DNICLGPH_05353 | -
DASYN120: CDP-diacylglycerol synthetase (n-C12:0) | CTP + H+ + 1,2-didodecanoyl-sn-glycerol 3-phosphate -> CDP-1,2-didodecanoylglycerol + Diphosphate | cytosol | 2.7.7.41 | DNICLGPH_05060 | -
CDAPPA120: CDP-Diacylglycerol pyrophostatase (n-C12:0) | CDP-1,2-didodecanoylglycerol + H2O -> CMP + 2 H+ + 1,2-didodecanoyl-sn-glycerol 3-phosphate | cytosol | 3.6.1.26 | DNICLGPH_01223 | -
PAPA120: Phosphatidate phosphatase (n-C12:0) | H2O + 1,2-didodecanoyl-sn-glycerol 3-phosphate -> 1,2-Diacyl-sn-glycerol (didodecanoyl, n-C12:0) + Phosphate | cytosol | - | DNICLGPH_05154 | -
DAGK120: Diacylglycerol kinase (n-C12:0) | 1,2-Diacyl-sn-glycerol (didodecanoyl, n-C12:0) + ATP -> ADP + H+ + 1,2-didodecanoyl-sn-glycerol 3-phosphate | cytosol | - | DNICLGPH_01068 | -
PGSA120: Phosphatidylglycerol synthase (n-C12:0) | CDP-1,2-didodecanoylglycerol + Glycerol 3-phosphate -> CMP + H+ + Phosphatidylglycerophosphate (didodecanoyl, n-C12:0) | cytosol | 2.7.8.5 | DNICLGPH_02523 | -
PGPP120: Phosphatidylglycerol phosphate phosphatase (n-C14:0) | H2O + Phosphatidylglycerophosphate (didodecanoyl, n-C12:0) -> Phosphatidylglycerol (didodecanoyl, n-C12:0) + Phosphate | cytosol | 3.1.3.27 | DNICLGPH_01952 or DNICLGPH_05154 | -
PSSA120: Phosphatidylserine syntase (n-C12:0) | CDP-1,2-didodecanoylglycerol + L-Serine -> CMP + H+ + Phosphatidylserine (didodecanoyl, n-C12:0) | cytosol | 2.7.8.8 | DNICLGPH_01362 | -
PSD120: Phosphatidylserine decarboxylase (n-C12:0) | H+ + Phosphatidylserine (didodecanoyl, n-C12:0) -> CO2 + Phosphatidylethanolamine (didodecanoyl, n-C12:0) | cytosol | 4.1.1.65 | DNICLGPH_04633 | -
APH120: Acylphosphatase (C12:0) | Dodecanoly-phosphate (n-C12:0) + H2O -> Dodecanoate (n-C12:0) + 2 H+ + Phosphate | cytosol | - | DNICLGPH_02491 | -
2AGPEAT120: 2-acyl-glycerophospho-ethanolamine acyltransferase (n-C12:0) | 2-Acyl-sn-glycero-3-phosphoethanolamine (n-C12:0) + ATP + Dodecanoate (n-C12:0) -> AMP + Phosphatidylethanolamine (didodecanoyl, n-C12:0) + Diphosphate | cytosol | - | DNICLGPH_00998 | -
2AGPGAT120: 2-acyl-glycerophospho-glycerol acyltransferase (n-C12:0) | 2-Acyl-sn-glycero-3-phosphoglycerol (n-C12:0) + ATP + Dodecanoate (n-C12:0) -> AMP + Phosphatidylglycerol (didodecanoyl, n-C12:0) + Diphosphate | cytosol | - | DNICLGPH_00998 | -
ACPPAT141: Acyl-(acyl carrier protein):phosphate acyltransferase (C14:1) | H+ + Phosphate + Cis-tetradec-7-enoyl-[acyl-carrier protein] (n-C14:1) -> Acyl carrier protein + Tetradecanoyl-phosphate (n-C14:1) | cytosol | - | DNICLGPH_02609 and DNICLGPH_02613 | -
APG3PAT141: Acyl-phosphate:glycerol-3-phosphate acyltransferase (C14:1) | Glycerol 3-phosphate + Tetradecanoyl-phosphate (n-C14:1) -> 1-tetradec-7-enoyl-sn-glycerol 3-phosphate + H+ + Phosphate | cytosol | - | DNICLGPH_05389 | -
AGPAT141: 1-tetradec-7-enoyl-sn-glycerol 3-phosphate O-acyltransferase (n-C14:1) | 1-tetradec-7-enoyl-sn-glycerol 3-phosphate + Cis-tetradec-7-enoyl-[acyl-carrier protein] (n-C14:1) -> Acyl carrier protein + 1,2-ditetradec-7-enoyl-sn-glycerol 3-phosphate | cytosol | 2.3.1.51 | DNICLGPH_05353 | -
DASYN141: CDP-diacylglycerol synthetase (n-C14:1) | CTP + H+ + 1,2-ditetradec-7-enoyl-sn-glycerol 3-phosphate -> CDP-1,2-ditetradec-7-enoylglycerol + Diphosphate | cytosol | 2.7.7.41 | DNICLGPH_05060 | -
CDAPPA141: CDP-Diacylglycerol pyrophostatase (n-C14:1) | CDP-1,2-ditetradec-7-enoylglycerol + H2O -> CMP + 2 H+ + 1,2-ditetradec-7-enoyl-sn-glycerol 3-phosphate | cytosol | 3.6.1.26 | DNICLGPH_01223 | -
PAPA141: Phosphatidate phosphatase (n-C14:1) | H2O + 1,2-ditetradec-7-enoyl-sn-glycerol 3-phosphate -> 1,2-Diacyl-sn-glycerol (ditetradec-7-enoyl, n-C14:1) + Phosphate | cytosol | - | DNICLGPH_05154 | -
DAGK141: Diacylglycerol kinase (n-C14:1) | 1,2-Diacyl-sn-glycerol (ditetradec-7-enoyl, n-C14:1) + ATP -> ADP + H+ + 1,2-ditetradec-7-enoyl-sn-glycerol 3-phosphate | cytosol | - | DNICLGPH_01068 | -
PGSA141: Phosphatidylglycerol synthase (n-C14:1) | CDP-1,2-ditetradec-7-enoylglycerol + Glycerol 3-phosphate -> CMP + H+ + Phosphatidylglycerophosphate (ditetradec-7-enoyl, n-C14:1) | cytosol | - | DNICLGPH_02523 | -
PGPP141: Phosphatidylglycerol phosphate phosphatase (n-C14:1) | H2O + Phosphatidylglycerophosphate (ditetradec-7-enoyl, n-C14:1) -> Phosphatidylglycerol (ditetradec-7-enoyl, n-C14:1) + Phosphate | cytosol | - | DNICLGPH_01952 or DNICLGPH_05154 | -
PSSA141: Phosphatidylserine syntase (n-C14:1) | CDP-1,2-ditetradec-7-enoylglycerol + L-Serine -> CMP + H+ + Phosphatidylserine (ditetradec-7-enoyl, n-C14:1) | cytosol | - | DNICLGPH_01362 | -
PSD141: Phosphatidylserine decarboxylase (n-C14:1) | H+ + Phosphatidylserine (ditetradec-7-enoyl, n-C14:1) -> CO2 + Phosphatidylethanolamine (ditetradec-7-enoyl, n-C14:1) | cytosol | - | DNICLGPH_04633 | -
APH141: Acylphosphatase (C14:1) | H2O + Tetradecanoyl-phosphate (n-C14:1) -> 2 H+ + Phosphate + Tetradecenoate (n-C14:1) | cytosol | - | DNICLGPH_02491 | -
2AGPEAT141: 2-acyl-glycerophospho-ethanolamine acyltransferase (n-C14:1) | 2-Acyl-sn-glycero-3-phosphoethanolamine (n-C14:1) + ATP + Tetradecenoate (n-C14:1) -> AMP + Phosphatidylethanolamine (ditetradec-7-enoyl, n-C14:1) + Diphosphate | cytosol | - | DNICLGPH_00998 | -
2AGPGAT141: 2-acyl-glycerophospho-glycerol acyltransferase (n-C14:1) | 2-Acyl-sn-glycero-3-phosphoglycerol (n-C14:1) + ATP + Tetradecenoate (n-C14:1) -> AMP + Phosphatidylglycerol (ditetradec-7-enoyl, n-C14:1) + Diphosphate | cytosol | - | DNICLGPH_00998 | -
ACPPAT161: Acyl-(acyl carrier protein):phosphate acyltransferase (C16:1) | H+ + Cis-hexadec-9-enoyl-[acyl-carrier protein] (n-C16:1) + Phosphate -> Acyl carrier protein + Hexadecanoyl-phosphate (n-C16:1) | cytosol | - | DNICLGPH_02609 and DNICLGPH_02613 | -
APG3PAT161: Acyl-phosphate:glycerol-3-phosphate acyltransferase (C16:1) | Glycerol 3-phosphate + Hexadecanoyl-phosphate (n-C16:1) -> 1-hexadec-9-enoyl-sn-glycerol 3-phosphate + H+ + Phosphate | cytosol | - | DNICLGPH_05389 | -
AGPAT161: 1-hexadec-7-enoyl-sn-glycerol 3-phosphate O-acyltransferase (n-C16:1) | 1-hexadec-9-enoyl-sn-glycerol 3-phosphate + Cis-hexadec-9-enoyl-[acyl-carrier protein] (n-C16:1) -> Acyl carrier protein + 1,2-dihexadec-9-enoyl-sn-glycerol 3-phosphate | cytosol | 2.3.1.51 | DNICLGPH_05322 or DNICLGPH_05353 | -
DASYN161: CDP-diacylglycerol synthetase (n-C16:1) | CTP + H+ + 1,2-dihexadec-9-enoyl-sn-glycerol 3-phosphate -> CDP-1,2-dihexadec-9-enoylglycerol + Diphosphate | cytosol | 2.7.7.41 | DNICLGPH_05060 | -
CDAPPA161: CDP-Diacylglycerol pyrophostatase (n-C16:1) | CDP-1,2-dihexadec-9-enoylglycerol + H2O -> CMP + 2 H+ + 1,2-dihexadec-9-enoyl-sn-glycerol 3-phosphate | cytosol | 3.6.1.26 | DNICLGPH_01223 | -
PAPA161: Phosphatidate phosphatase (n-C16:1) | H2O + 1,2-dihexadec-9-enoyl-sn-glycerol 3-phosphate -> 1,2-Diacyl-sn-glycerol (dihexadec-9-enoyl, n-C16:1) + Phosphate | cytosol | - | DNICLGPH_05154 | -
DAGK161: Diacylglycerol kinase (n-C16:1) | 1,2-Diacyl-sn-glycerol (dihexadec-9-enoyl, n-C16:1) + ATP -> ADP + H+ + 1,2-dihexadec-9-enoyl-sn-glycerol 3-phosphate | cytosol | - | DNICLGPH_01068 | -
PGSA161: Phosphatidylglycerol synthase (n-C16:1) | CDP-1,2-dihexadec-9-enoylglycerol + Glycerol 3-phosphate -> CMP + H+ + Phosphatidylglycerophosphate (dihexadec-9-enoyl, n-C16:1) | cytosol | 2.7.8.5 | DNICLGPH_02523 | -
PGPP161: Phosphatidylglycerol phosphate phosphatase (n-C16:1) | H2O + Phosphatidylglycerophosphate (dihexadec-9-enoyl, n-C16:1) -> Phosphatidylglycerol (dihexadec-9-enoyl, n-C16:1) + Phosphate | cytosol | 3.1.3.27 | DNICLGPH_01952 or DNICLGPH_05154 | -
PSSA161: Phosphatidylserine syntase (n-C16:1) | CDP-1,2-dihexadec-9-enoylglycerol + L-Serine -> CMP + H+ + Phosphatidylserine (dihexadec-9-enoyl, n-C16:1) | cytosol | 2.7.8.8 | DNICLGPH_01362 | -
PSD161: Phosphatidylserine decarboxylase (n-C16:1) | H+ + Phosphatidylserine (dihexadec-9-enoyl, n-C16:1) -> CO2 + Phosphatidylethanolamine (dihexadec-9enoyl, n-C16:1) | cytosol | 4.1.1.65 | DNICLGPH_04633 | -
APH161: Acylphosphatase (C16:1) | H2O + Hexadecanoyl-phosphate (n-C16:1) -> 2 H+ + Hexadecenoate (n-C16:1) + Phosphate | cytosol | - | DNICLGPH_02491 | -
2AGPEAT161: 2-acyl-glycerophospho-ethanolamine acyltransferase (n-C16:1) | 2-Acyl-sn-glycero-3-phosphoethanolamine (n-C16:1) + ATP + Hexadecenoate (n-C16:1) -> AMP + Phosphatidylethanolamine (dihexadec-9enoyl, n-C16:1) + Diphosphate | cytosol | - | DNICLGPH_00998 | -
2AGPGAT161: 2-acyl-glycerophospho-glycerol acyltransferase (n-C16:1) | 2-Acyl-sn-glycero-3-phosphoglycerol (n-C16:1) + ATP + Hexadecenoate (n-C16:1) -> AMP + Phosphatidylglycerol (dihexadec-9-enoyl, n-C16:1) + Diphosphate | cytosol | - | DNICLGPH_00998 | -
ALR4x: Aldose reductase (acetol) | Acetol cytosol + H+ + Nicotinamide adenine dinucleotide - reduced -> (R)-Propane-1,2-diol + Nicotinamide adenine dinucleotide | cytosol | - | DNICLGPH_03605 | -
G3PD1ir: Glycerol 3 phosphate dehydrogenase  NAD | Dihydroxyacetone phosphate + H+ + Nicotinamide adenine dinucleotide - reduced <-> Glycerol 3-phosphate + Nicotinamide adenine dinucleotide | cytosol | 1.1.1.8, 1.1.1.94 | DNICLGPH_00263 | -
G3PAT120: Glycerol-3-phosphate acyltransferase (C12:0) | Dodecanoyl-ACP (n-C12:0ACP) + Glycerol 3-phosphate -> 1-dodecanoyl-sn-glycerol 3-phosphate + Acyl carrier protein | cytosol | 2.3.1.15 | DNICLGPH_01067 or (DNICLGPH_01067 and DNICLGPH_02613) | -
G3PAT141: Glycerol-3-phosphate acyltransferase (C14:1) | Glycerol 3-phosphate + Cis-tetradec-7-enoyl-[acyl-carrier protein] (n-C14:1) -> 1-tetradec-7-enoyl-sn-glycerol 3-phosphate + Acyl carrier protein | cytosol | 2.3.1.15 | DNICLGPH_01067 or (DNICLGPH_01067 and DNICLGPH_02613) | -
G3PAT161: Glycerol-3-phosphate acyltransferase (C16:1) | Glycerol 3-phosphate + Cis-hexadec-9-enoyl-[acyl-carrier protein] (n-C16:1) -> 1-hexadec-9-enoyl-sn-glycerol 3-phosphate + Acyl carrier protein | cytosol | 2.3.1.15 | DNICLGPH_00922 or DNICLGPH_01067 or (DNICLGPH_01067 and DNICLGPH_02613) | -
PGSA140: Phosphatidylglycerol synthase (n-C14:0) | CDP-1,2-ditetradecanoylglycerol + Glycerol 3-phosphate -> CMP + H+ + Phosphatidylglycerophosphate (ditetradecanoyl, n-C14:0) | cytosol | - | DNICLGPH_02523 | -
PGPP140: Phosphatidylglycerol phosphate phosphatase (n-C14:0) | H2O + Phosphatidylglycerophosphate (ditetradecanoyl, n-C14:0) -> Phosphatidylglycerol (ditetradecanoyl, n-C14:0) + Phosphate | cytosol | - | DNICLGPH_01952 or DNICLGPH_05154 | -
PGSA160: Phosphatidylglycerol synthase (n-C16:0) | CDP-1,2-dihexadecanoylglycerol + Glycerol 3-phosphate -> CMP + H+ + Phosphatidylglycerophosphate (dihexadecanoyl, n-C16:0) | cytosol | 2.7.8.5 | DNICLGPH_02523 | -
PGPP160: Phosphatidylglycerol phosphate phosphatase (n-C16:0) | H2O + Phosphatidylglycerophosphate (dihexadecanoyl, n-C16:0) -> Phosphatidylglycerol (dihexadecanoyl, n-C16:0) + Phosphate | cytosol | 3.1.3.27 | DNICLGPH_01952 or DNICLGPH_05154 | -
PGSA180: Phosphatidylglycerol synthase (n-C18:0) | CDP-1,2-dioctadecanoylglycerol + Glycerol 3-phosphate -> CMP + H+ + Phosphatidylglycerophosphate (dioctadecanoyl, n-C18:0) | cytosol | 2.7.8.5 | DNICLGPH_02523 | -
PGPP180: Phosphatidylglycerol phosphate phosphatase (n-C18:0) | H2O + Phosphatidylglycerophosphate (dioctadecanoyl, n-C18:0) -> Phosphatidylglycerol (dioctadecanoyl, n-C18:0) + Phosphate | cytosol | 3.1.3.27 | DNICLGPH_01952 or DNICLGPH_05154 | -
PGSA181: Phosphatidylglycerol synthase (n-C18:1) | CDP-1,2-dioctadec-11-enoylglycerol + Glycerol 3-phosphate -> CMP + H+ + Phosphatidylglycerophosphate (dioctadec-11-enoyl, n-C18:1) | cytosol | 2.7.8.5 | DNICLGPH_02523 | -
PGPP181: Phosphatidylglycerol phosphate phosphatase (n-C18:1) | H2O + Phosphatidylglycerophosphate (dioctadec-11-enoyl, n-C18:1) -> Phosphatidylglycerol (dioctadec-11-enoyl, n-C18:1) + Phosphate | cytosol | 3.1.3.27 | DNICLGPH_01952 or DNICLGPH_05154 | -
GPDDA1: Glycerophosphodiester phosphodiesterase (Glycerophosphocholine) | Sn-Glycero-3-phosphocholine + H2O -> Choline + Glycerol 3-phosphate + H+ | cytosol | 3.1.4.2, 3.1.4.46 | DNICLGPH_00365 or DNICLGPH_01153 | -
GPDDA1pp: Glycerophosphodiester phosphodiesterase (Glycerophosphocholine) | Sn-Glycero-3-phosphocholine + H2O -> Choline + Glycerol 3-phosphate + H+ | periplasm | 3.1.4.2, 3.1.4.46 | DNICLGPH_01153 | -
GPDDA3: Glycerophosphodiester phosphodiesterase (Glycerophosphoserine) | Glycerophosphoserine + H2O -> Glycerol 3-phosphate + H+ + L-Serine | cytosol | 3.1.4.46 | DNICLGPH_00365 or DNICLGPH_01153 | -
GPDDA3pp: Glycerophosphodiester phosphodiesterase (Glycerophosphoserine) | Glycerophosphoserine + H2O -> Glycerol 3-phosphate + H+ + L-Serine | periplasm | 3.1.4.46 | DNICLGPH_01153 | -
GPDDA5: Glycerophosphodiester phosphodiesterase (Glycerophosphoinositol) | Sn-Glycero-3-phospho-1-inositol + H2O -> Glycerol 3-phosphate + H+ + Myo-Inositol | cytosol | 3.1.4.44 | DNICLGPH_00365 or DNICLGPH_01153 | -
GPDDA5pp: Glycerophosphodiester phosphodiesterase (Glycerophosphoinositol) | Sn-Glycero-3-phospho-1-inositol + H2O -> Glycerol 3-phosphate + H+ + Myo-Inositol | periplasm | 3.1.4.44 | DNICLGPH_01153 | -
LPLIPAL2A120: Lysophospholipase L2 (2-acylglycerophosphotidate, n-C12:0) | 2-dodecanoyl-sn-glycerol 3-phosphate + H2O -> Dodecanoate (n-C12:0) + Glycerol 3-phosphate + 2 H+ | cytosol | 3.1.1.5 | DNICLGPH_01151 | -
LPLIPAL2A141: Lysophospholipase L2 (2-acylglycerophosphotidate, n-C14:1) | 2-tetradec-7-enoyl-sn-glycerol 3-phosphate + H2O -> Glycerol 3-phosphate + 2 H+ + Tetradecenoate (n-C14:1) | cytosol | 3.1.1.5 | DNICLGPH_01151 | -
LPLIPAL2A161: Lysophospholipase L2 (2-acylglycerophosphotidate, n-C16:1) | 2-hexadec-9-enoyl-sn-glycerol 3-phosphate + H2O -> Glycerol 3-phosphate + 2 H+ + Hexadecenoate (n-C16:1) | cytosol | - | DNICLGPH_01151 | -
LPLIPAL2E120: Lysophospholipase L2 (2-acylglycerophosphoethanolamine, n-C12:0) | 2-Acyl-sn-glycero-3-phosphoethanolamine (n-C12:0) + H2O -> Dodecanoate (n-C12:0) + Sn-Glycero-3-phosphoethanolamine + H+ | cytosol | - | DNICLGPH_01151 | -
GPDDA2: Glycerophosphodiester phosphodiesterase (Glycerophosphoethanolamine) | Sn-Glycero-3-phosphoethanolamine + H2O -> Ethanolamine + Glycerol 3-phosphate + H+ | cytosol | 3.1.4.2, 3.1.4.46 | DNICLGPH_00365 or DNICLGPH_01153 | -
LPLIPAL2E141: Lysophospholipase L2 (2-acylglycerophosphoethanolamine, n-C14:1) | 2-Acyl-sn-glycero-3-phosphoethanolamine (n-C14:1) + H2O -> Sn-Glycero-3-phosphoethanolamine + H+ + Tetradecenoate (n-C14:1) | cytosol | - | DNICLGPH_01151 | -
LPLIPAL2E161: Lysophospholipase L2 (2-acylglycerophosphoethanolamine, n-C16:1) | 2-Acyl-sn-glycero-3-phosphoethanolamine (n-C16:1) + H2O -> Sn-Glycero-3-phosphoethanolamine + H+ + Hexadecenoate (n-C16:1) | cytosol | - | DNICLGPH_01151 | -
LPLIPAL2G120: Lysophospholipase L2 (2-acylglycerophosphoglycerol, n-C12:0) | 2-Acyl-sn-glycero-3-phosphoglycerol (n-C12:0) + H2O -> Dodecanoate (n-C12:0) + Glycerophosphoglycerol + H+ | cytosol | - | DNICLGPH_01151 | -
GPDDA4: Glycerophosphodiester phosphodiesterase (Glycerophosphoglycerol) | Glycerophosphoglycerol + H2O -> Glycerol 3-phosphate + Glycerol + H+ | cytosol | 3.1.4.46 | DNICLGPH_00365 or DNICLGPH_01153 | -
LPLIPAL2G141: Lysophospholipase L2 (2-acylglycerophosphoglycerol, n-C14:1) | 2-Acyl-sn-glycero-3-phosphoglycerol (n-C14:1) + H2O -> Glycerophosphoglycerol + H+ + Tetradecenoate (n-C14:1) | cytosol | - | DNICLGPH_01151 | -
LPLIPAL2G161: Lysophospholipase L2 (2-acylglycerophosphoglycerol, n-C16:1) | 2-Acyl-sn-glycero-3-phosphoglycerol (n-C16:1) + H2O -> Glycerophosphoglycerol + H+ + Hexadecenoate (n-C16:1) | cytosol | - | DNICLGPH_01151 | -
PGPP120pp: Phosphatidylglycerol phosphate phosphatase (periplasm, n-C14:0) | H2O + Phosphatidylglycerophosphate (didodecanoyl, n-C12:0) -> Phosphatidylglycerol (didodecanoyl, n-C12:0) + Phosphate | periplasm | 3.1.3.27 | DNICLGPH_01952 or DNICLGPH_05154 | -
CLPNS120pp: Cardiolipin synthase (periplasmic, n-C12:0) | 2 Phosphatidylglycerol (didodecanoyl, n-C12:0) <-> Cardiolipin (tetradodecanoyl, n-C12:0) + Glycerol | periplasm | - | DNICLGPH_00790 or DNICLGPH_02291 or DNICLGPH_02553 or DNICLGPH_05191 | -
CLPNH120pp: Cardiolipin hydrolase (periplasm, n-C12:0) | Cardiolipin (tetradodecanoyl, n-C12:0) + H2O -> H+ + 1,2-didodecanoyl-sn-glycerol 3-phosphate + Phosphatidylglycerol (didodecanoyl, n-C12:0) | periplasm | - | - | -
PLIPA1A120pp: Phospholipase A1 (phosphatidate, n-C12:0) (periplasm) | H2O + 1,2-didodecanoyl-sn-glycerol 3-phosphate -> 2-dodecanoyl-sn-glycerol 3-phosphate + Dodecanoate (n-C12:0) | periplasm | 3.1.1.32 | DNICLGPH_01148 | -
PLIPA2A120pp: Phospholipase A2 (phosphatidate, n-C12:0) (periplasm) | H2O + 1,2-didodecanoyl-sn-glycerol 3-phosphate -> 1-dodecanoyl-sn-glycerol 3-phosphate + Dodecanoate (n-C12:0) + H+ | periplasm | 3.1.1.4 | DNICLGPH_01148 | -
LPLIPAL1A120pp: Lysophospholipase L1 (2-acylglycerophosphotidate, n-C12:0) (periplasm) | 1-dodecanoyl-sn-glycerol 3-phosphate + H2O -> Dodecanoate (n-C12:0) + Glycerol 3-phosphate + H+ | periplasm | 3.1.1.5 | DNICLGPH_02049 | -
PLIPA1G120pp: Phospholipase A1 (phosphatidylglycerol, n-C12:0) (periplasm) | H2O + Phosphatidylglycerol (didodecanoyl, n-C12:0) -> 2-Acyl-sn-glycero-3-phosphoglycerol (n-C12:0) + Dodecanoate (n-C12:0) + H+ | periplasm | - | DNICLGPH_01148 | -
PLIPA2G120pp: Phospholipase A2 (phosphatidylglycerol, n-C12:0) (periplasm) | H2O + Phosphatidylglycerol (didodecanoyl, n-C12:0) -> 1-Acyl-sn-glycero-3-phosphoglycerol (n-C12:0) + Dodecanoate (n-C12:0) + H+ | periplasm | - | DNICLGPH_01148 | -
LPLIPAL1G120pp: Lysophospholipase L1 (2-acylglycerophosphoglycerol, n-C12:0) (periplasm) | 1-Acyl-sn-glycero-3-phosphoglycerol (n-C12:0) + H2O -> Dodecanoate (n-C12:0) + Glycerophosphoglycerol + H+ | periplasm | - | DNICLGPH_02049 | -
GPDDA4pp: Glycerophosphodiester phosphodiesterase (Glycerophosphoglycerol) | Glycerophosphoglycerol + H2O -> Glycerol 3-phosphate + Glycerol + H+ | periplasm | 3.1.4.46 | DNICLGPH_01153 | -
CLPNS140pp: Cardiolipin synthase (periplasmic, n-C14:0) | 2 Phosphatidylglycerol (ditetradecanoyl, n-C14:0) <-> Cardiolipin (tetratetradecanoyl, n-C14:0) + Glycerol | periplasm | - | DNICLGPH_00790 or DNICLGPH_02291 or DNICLGPH_02553 or DNICLGPH_05191 | -
CLPNH140pp: Cardiolipin hydrolase (periplasm, n-C14:0) | Cardiolipin (tetratetradecanoyl, n-C14:0) + H2O -> H+ + 1,2-ditetradecanoyl-sn-glycerol 3-phosphate + Phosphatidylglycerol (ditetradecanoyl, n-C14:0) | periplasm | - | - | -
PAPA140pp: Phosphatidate phosphatase (periplasmic, n-C14:0) | H2O + 1,2-ditetradecanoyl-sn-glycerol 3-phosphate -> 1,2-Diacyl-sn-glycerol (ditetradecanoyl, n-C14:0) + Phosphate | periplasm | - | DNICLGPH_05154 | -
PLIPA1G140pp: Phospholipase A1 (phosphatidylglycerol, n-C14:0) (periplasm) | H2O + Phosphatidylglycerol (ditetradecanoyl, n-C14:0) -> 2-Acyl-sn-glycero-3-phosphoglycerol (n-C14:0) + H+ + Tetradecanoate (n-C14:0) | periplasm | - | DNICLGPH_01148 | -
CLPNS141pp: Cardiolipin synthase (periplasmic, n-C14:1) | 2 Phosphatidylglycerol (ditetradec-7-enoyl, n-C14:1) <-> Cardiolipin (tetratetradec-7-enoyl, n-C14:1) + Glycerol | periplasm | - | DNICLGPH_00790 or DNICLGPH_02291 or DNICLGPH_02553 or DNICLGPH_05191 | -
CLPNH141pp: Cardiolipin hydrolase (periplasm, n-C14:1) | Cardiolipin (tetratetradec-7-enoyl, n-C14:1) + H2O -> H+ + 1,2-ditetradec-7-enoyl-sn-glycerol 3-phosphate + Phosphatidylglycerol (ditetradec-7-enoyl, n-C14:1) | periplasm | - | - | -
PLIPA1A141pp: Phospholipase A1 (phosphatidate, n-C14:1) (periplasm) | H2O + 1,2-ditetradec-7-enoyl-sn-glycerol 3-phosphate -> 2-tetradec-7-enoyl-sn-glycerol 3-phosphate + Tetradecenoate (n-C14:1) | periplasm | 3.1.1.32 | DNICLGPH_01148 | -
PLIPA2A141pp: Phospholipase A2 (phosphatidate, n-C14:1) (periplasm) | H2O + 1,2-ditetradec-7-enoyl-sn-glycerol 3-phosphate -> 1-tetradec-7-enoyl-sn-glycerol 3-phosphate + H+ + Tetradecenoate (n-C14:1) | periplasm | 3.1.1.4 | DNICLGPH_01148 | -
LPLIPAL1A141pp: Lysophospholipase L1 (2-acylglycerophosphotidate, n-C14:1) (periplasm) | 1-tetradec-7-enoyl-sn-glycerol 3-phosphate + H2O -> Glycerol 3-phosphate + H+ + Tetradecenoate (n-C14:1) | periplasm | 3.1.1.5 | DNICLGPH_02049 | -
PLIPA1G141pp: Phospholipase A1 (phosphatidylglycerol, n-C14:1) (periplasm) | H2O + Phosphatidylglycerol (ditetradec-7-enoyl, n-C14:1) -> 2-Acyl-sn-glycero-3-phosphoglycerol (n-C14:1) + H+ + Tetradecenoate (n-C14:1) | periplasm | - | DNICLGPH_01148 | -
PLIPA2G141pp: Phospholipase A2 (phosphatidylglycerol, n-C14:1) (periplasm) | H2O + Phosphatidylglycerol (ditetradec-7-enoyl, n-C14:1) -> 1-Acyl-sn-glycero-3-phosphoglycerol (n-C14:1) + H+ + Tetradecenoate (n-C14:1) | periplasm | - | DNICLGPH_01148 | -
LPLIPAL1G141pp: Lysophospholipase L1 (2-acylglycerophosphoglycerol, n-C14:1) (periplasm) | 1-Acyl-sn-glycero-3-phosphoglycerol (n-C14:1) + H2O -> Glycerophosphoglycerol + H+ + Tetradecenoate (n-C14:1) | periplasm | - | DNICLGPH_02049 | -
CLPNS160pp: Cardiolipin synthase (periplasmic, n-C16:0) | 2 Phosphatidylglycerol (dihexadecanoyl, n-C16:0) <-> Cardiolipin (tetrahexadecanoyl, n-C16:0) + Glycerol | periplasm | - | DNICLGPH_00790 or DNICLGPH_02291 or DNICLGPH_02553 or DNICLGPH_05191 | -
CLPNH160pp: Cardiolipin hydrolase (periplasm, n-C16:0) | Cardiolipin (tetrahexadecanoyl, n-C16:0) + H2O -> H+ + 1,2-dihexadecanoyl-sn-glycerol 3-phosphate + Phosphatidylglycerol (dihexadecanoyl, n-C16:0) | periplasm | - | - | -
PAPA160pp: Phosphatidate phosphatase (periplasmic, n-C16:0) | H2O + 1,2-dihexadecanoyl-sn-glycerol 3-phosphate -> 1,2-Diacyl-sn-glycerol (dihexadecanoyl, n-C16:0) + Phosphate | periplasm | 3.1.3.4 | DNICLGPH_05154 | -
PLIPA1G160pp: Phospholipase A1 (phosphatidylglycerol, n-C16:0) (periplasm) | H2O + Phosphatidylglycerol (dihexadecanoyl, n-C16:0) -> 2-Acyl-sn-glycero-3-phosphoglycerol (n-C16:0) + H+ + Hexadecanoate (n-C16:0) | periplasm | - | DNICLGPH_01148 | -
CLPNS161pp: Cardiolipin synthase (periplasmic, n-C16:1) | 2 Phosphatidylglycerol (dihexadec-9-enoyl, n-C16:1) <-> Cardiolipin (tetrahexadec-9-enoyl, n-C16:1) + Glycerol | periplasm | - | DNICLGPH_00790 or DNICLGPH_02291 or DNICLGPH_02553 or DNICLGPH_05191 | -
CLPNH161pp: Cardiolipin hydrolase (periplasm, n-C16:1) | Cardiolipin (tetrahexadec-9-enoyl, n-C16:1) + H2O -> H+ + 1,2-dihexadec-9-enoyl-sn-glycerol 3-phosphate + Phosphatidylglycerol (dihexadec-9-enoyl, n-C16:1) | periplasm | - | - | -
PLIPA1A161pp: Phospholipase A1 (phosphatidate, n-C16:1) (periplasm) | H2O + 1,2-dihexadec-9-enoyl-sn-glycerol 3-phosphate -> 2-hexadec-9-enoyl-sn-glycerol 3-phosphate + Hexadecenoate (n-C16:1) | periplasm | - | DNICLGPH_01148 | -
PLIPA2A161pp: Phospholipase A2 (phosphatidate, n-C16:1) (periplasm) | H2O + 1,2-dihexadec-9-enoyl-sn-glycerol 3-phosphate -> 1-hexadec-9-enoyl-sn-glycerol 3-phosphate + H+ + Hexadecenoate (n-C16:1) | periplasm | - | DNICLGPH_01148 | -
LPLIPAL1A161pp: Lysophospholipase L1 (2-acylglycerophosphotidate, n-C16:1) (periplasm) | 1-hexadec-9-enoyl-sn-glycerol 3-phosphate + H2O -> Glycerol 3-phosphate + H+ + Hexadecenoate (n-C16:1) | periplasm | - | DNICLGPH_02049 | -
PLIPA1G161pp: Phospholipase A1 (phosphatidylglycerol, n-C16:1) (periplasm) | H2O + Phosphatidylglycerol (dihexadec-9-enoyl, n-C16:1) -> 2-Acyl-sn-glycero-3-phosphoglycerol (n-C16:1) + H+ + Hexadecenoate (n-C16:1) | periplasm | - | DNICLGPH_01148 | -
PLIPA2G161pp: Phospholipase A2 (phosphatidylglycerol, n-C16:1) (periplasm) | H2O + Phosphatidylglycerol (dihexadec-9-enoyl, n-C16:1) -> 1-Acyl-sn-glycero-3-phosphoglycerol (n-C16:1) + H+ + Hexadecenoate (n-C16:1) | periplasm | - | DNICLGPH_01148 | -
LPLIPAL1G161pp: Lysophospholipase L1 (2-acylglycerophosphoglycerol, n-C16:1) (periplasm) | 1-Acyl-sn-glycero-3-phosphoglycerol (n-C16:1) + H2O -> Glycerophosphoglycerol + H+ + Hexadecenoate (n-C16:1) | periplasm | - | DNICLGPH_02049 | -
CLPNS180pp: Cardiolipin synthase (periplasmic, n-C18:0) | 2 Phosphatidylglycerol (dioctadecanoyl, n-C18:0) <-> Cardiolipin (tetraoctadecanoyl, n-C18:0) + Glycerol | periplasm | - | DNICLGPH_00790 or DNICLGPH_02291 or DNICLGPH_02553 or DNICLGPH_05191 | -
CLPNH180pp: Cardiolipin hydrolase (periplasm, n-C18:0) | Cardiolipin (tetraoctadecanoyl, n-C18:0) + H2O -> H+ + 1,2-dioctadecanoyl-sn-glycerol 3-phosphate + Phosphatidylglycerol (dioctadecanoyl, n-C18:0) | periplasm | - | - | -
PAPA180pp: Phosphatidate phosphatase (periplasmic, n-C18:0) | H2O + 1,2-dioctadecanoyl-sn-glycerol 3-phosphate -> 1,2-Diacyl-sn-glycerol (dioctadecanoyl, n-C18:0) + Phosphate | periplasm | - | DNICLGPH_05154 | -
PLIPA1G180pp: Phospholipase A1 (phosphatidylglycerol, n-C18:0) (periplasm) | H2O + Phosphatidylglycerol (dioctadecanoyl, n-C18:0) -> 2-Acyl-sn-glycero-3-phosphoglycerol (n-C18:0) + H+ + Octadecanoate (n-C18:0) | periplasm | - | DNICLGPH_01148 | -
CLPNS181pp: Cardiolipin synthase (periplasmic, n-C18:1) | 2 Phosphatidylglycerol (dioctadec-11-enoyl, n-C18:1) <-> Cardiolipin (tetraoctadec-11-enoyl, n-C18:1) + Glycerol | periplasm | - | DNICLGPH_00790 or DNICLGPH_02291 or DNICLGPH_02553 or DNICLGPH_05191 | -
CLPNH181pp: Cardiolipin hydrolase (periplasm, n-C18:1) | Cardiolipin (tetraoctadec-11-enoyl, n-C18:1) + H2O -> H+ + 1,2-dioctadec-11-enoyl-sn-glycerol 3-phosphate + Phosphatidylglycerol (dioctadec-11-enoyl, n-C18:1) | periplasm | - | - | -
PAPA181pp: Phosphatidate phosphatase (periplasmic, n-C18:1) | H2O + 1,2-dioctadec-11-enoyl-sn-glycerol 3-phosphate -> 1,2-Diacyl-sn-glycerol (dioctadec-11-enoyl, n-C18:1) + Phosphate | periplasm | - | DNICLGPH_05154 | -
PLIPA1G181pp: Phospholipase A1 (phosphatidylglycerol, n-C18:1) (periplasm) | H2O + Phosphatidylglycerol (dioctadec-11-enoyl, n-C18:1) -> 2-Acyl-sn-glycero-3-phosphoglycerol (n-C18:1) + H+ + Octadecenoate (n-C18:1) | periplasm | - | DNICLGPH_01148 | -
PGPP140pp: Phosphatidylglycerol phosphate phosphatase (periplasm, n-C14:0) | H2O + Phosphatidylglycerophosphate (ditetradecanoyl, n-C14:0) -> Phosphatidylglycerol (ditetradecanoyl, n-C14:0) + Phosphate | periplasm | - | DNICLGPH_01952 or DNICLGPH_05154 | -
PGPP141pp: Phosphatidylglycerol phosphate phosphatase (periplasm, n-C14:1) | H2O + Phosphatidylglycerophosphate (ditetradec-7-enoyl, n-C14:1) -> Phosphatidylglycerol (ditetradec-7-enoyl, n-C14:1) + Phosphate | periplasm | - | DNICLGPH_01952 or DNICLGPH_05154 | -
PGPP160pp: Phosphatidylglycerol phosphate phosphatase (periplasm, n-C16:0) | H2O + Phosphatidylglycerophosphate (dihexadecanoyl, n-C16:0) -> Phosphatidylglycerol (dihexadecanoyl, n-C16:0) + Phosphate | periplasm | 3.1.3.27 | DNICLGPH_01952 or DNICLGPH_05154 | -
PGPP161pp: Phosphatidylglycerol phosphate phosphatase (periplasm, n-C16:1) | H2O + Phosphatidylglycerophosphate (dihexadec-9-enoyl, n-C16:1) -> Phosphatidylglycerol (dihexadec-9-enoyl, n-C16:1) + Phosphate | periplasm | 3.1.3.27 | DNICLGPH_01952 or DNICLGPH_05154 | -
PGPP180pp: Phosphatidylglycerol phosphate phosphatase (periplasm, n-C18:0) | H2O + Phosphatidylglycerophosphate (dioctadecanoyl, n-C18:0) -> Phosphatidylglycerol (dioctadecanoyl, n-C18:0) + Phosphate | periplasm | 3.1.3.27 | DNICLGPH_01952 or DNICLGPH_05154 | -
PGPP181pp: Phosphatidylglycerol phosphate phosphatase (periplasm, n-C18:1) | H2O + Phosphatidylglycerophosphate (dioctadec-11-enoyl, n-C18:1) -> Phosphatidylglycerol (dioctadec-11-enoyl, n-C18:1) + Phosphate | periplasm | 3.1.3.27 | DNICLGPH_01952 or DNICLGPH_05154 | -
PLIPA1E120pp: Phospholipase A1 (phosphatidylethanolamine, n-C12:0) (periplasm) | H2O + Phosphatidylethanolamine (didodecanoyl, n-C12:0) -> 2-Acyl-sn-glycero-3-phosphoethanolamine (n-C12:0) + Dodecanoate (n-C12:0) + H+ | periplasm | - | DNICLGPH_01148 | -
PLIPA1E140pp: Phospholipase A1 (phosphatidylethanolamine, n-C14:0) (periplasm) | H2O + Phosphatidylethanolamine (ditetradecanoyl, n-C14:0) -> 2-Acyl-sn-glycero-3-phosphoethanolamine (n-C14:0) + H+ + Tetradecanoate (n-C14:0) | periplasm | - | DNICLGPH_01148 | -
PLIPA1E141pp: Phospholipase A1 (phosphatidylethanolamine, n-C14:1) (periplasm) | H2O + Phosphatidylethanolamine (ditetradec-7-enoyl, n-C14:1) -> 2-Acyl-sn-glycero-3-phosphoethanolamine (n-C14:1) + H+ + Tetradecenoate (n-C14:1) | periplasm | - | DNICLGPH_01148 | -
PLIPA1E160pp: Phospholipase A1 (phosphatidylethanolamine, n-C16:0) (periplasm) | H2O + Phosphatidylethanolamine (dihexadecanoyl, n-C16:0) -> 2-Acyl-sn-glycero-3-phosphoethanolamine (n-C16:0) + H+ + Hexadecanoate (n-C16:0) | periplasm | 3.1.1.32 | DNICLGPH_01148 | -
PLIPA1E161pp: Phospholipase A1 (phosphatidylethanolamine, n-C16:1) (periplasm) | H2O + Phosphatidylethanolamine (dihexadec-9enoyl, n-C16:1) -> 2-Acyl-sn-glycero-3-phosphoethanolamine (n-C16:1) + H+ + Hexadecenoate (n-C16:1) | periplasm | - | DNICLGPH_01148 | -
PLIPA1E180pp: Phospholipase A1 (phosphatidylethanolamine, n-C18:0) (periplasm) | H2O + Phosphatidylethanolamine (dioctadecanoyl, n-C18:0) -> 2-Acyl-sn-glycero-3-phosphoethanolamine (n-C18:0) + H+ + Octadecanoate (n-C18:0) | periplasm | 3.1.1.32 | DNICLGPH_01148 | -
PLIPA1E181pp: Phospholipase A1 (phosphatidylethanolamine, n-C18:1) (periplasm) | H2O + Phosphatidylethanolamine (dioctadec-11-enoyl, n-C18:1) -> 2-Acyl-sn-glycero-3-phosphoethanolamine (n-C18:1) + H+ + Octadecenoate (n-C18:1) | periplasm | - | DNICLGPH_01148 | -
PLIPA2E120pp: Phospholipase A2 (phosphatidylethanolamine, n-C12:0) (periplasm) | H2O + Phosphatidylethanolamine (didodecanoyl, n-C12:0) -> 1-Acyl-sn-glycero-3-phosphoethanolamine (n-C12:0) + Dodecanoate (n-C12:0) + H+ | periplasm | - | DNICLGPH_01148 | -
LPLIPAL1E120pp: Lysophospholipase L1 (2-acylglycerophosphoethanolamine, n-C12:0) (periplasm) | 1-Acyl-sn-glycero-3-phosphoethanolamine (n-C12:0) + H2O -> Dodecanoate (n-C12:0) + Sn-Glycero-3-phosphoethanolamine + H+ | periplasm | - | DNICLGPH_02049 | -
GPDDA2pp: Glycerophosphodiester phosphodiesterase (Glycerophosphoethanolamine) | Sn-Glycero-3-phosphoethanolamine + H2O -> Ethanolamine + Glycerol 3-phosphate + H+ | periplasm | 3.1.4.2, 3.1.4.46 | DNICLGPH_01153 | -
PLIPA2E141pp: Phospholipase A2 (phosphatidylethanolamine, n-C14:1) (periplasm) | H2O + Phosphatidylethanolamine (ditetradec-7-enoyl, n-C14:1) -> 1-Acyl-sn-glycero-3-phosphoethanolamine (n-C14:1) + H+ + Tetradecenoate (n-C14:1) | periplasm | - | DNICLGPH_01148 | -
LPLIPAL1E141pp: Lysophospholipase L1 (2-acylglycerophosphoethanolamine, n-C14:1) (periplasm) | 1-Acyl-sn-glycero-3-phosphoethanolamine (n-C14:1) + H2O -> Sn-Glycero-3-phosphoethanolamine + H+ + Tetradecenoate (n-C14:1) | periplasm | - | DNICLGPH_02049 | -
PLIPA2E161pp: Phospholipase A2 (phosphatidylethanolamine, n-C16:1) (periplasm) | H2O + Phosphatidylethanolamine (dihexadec-9enoyl, n-C16:1) -> 1-Acyl-sn-glycero-3-phosphoethanolamine (n-C16:1) + H+ + Hexadecenoate (n-C16:1) | periplasm | - | DNICLGPH_01148 | -
LPLIPAL1E161pp: Lysophospholipase L1 (2-acylglycerophosphoethanolamine, n-C16:1) (periplasm) | 1-Acyl-sn-glycero-3-phosphoethanolamine (n-C16:1) + H2O -> Sn-Glycero-3-phosphoethanolamine + H+ + Hexadecenoate (n-C16:1) | periplasm | - | DNICLGPH_02049 | -
CDAPPA140: CDP-Diacylglycerol pyrophostatase (n-C14:0) | CDP-1,2-ditetradecanoylglycerol + H2O -> CMP + 2 H+ + 1,2-ditetradecanoyl-sn-glycerol 3-phosphate | cytosol | 3.6.1.26 | DNICLGPH_01223 | -
DASYN140: CDP-diacylglycerol synthetase (n-C14:0) | CTP + H+ + 1,2-ditetradecanoyl-sn-glycerol 3-phosphate -> CDP-1,2-ditetradecanoylglycerol + Diphosphate | cytosol | 2.7.7.41 | DNICLGPH_05060 | -
PAPA140: Phosphatidate phosphatase (n-C14:0) | H2O + 1,2-ditetradecanoyl-sn-glycerol 3-phosphate -> 1,2-Diacyl-sn-glycerol (ditetradecanoyl, n-C14:0) + Phosphate | cytosol | - | DNICLGPH_05154 | -
DAGK140: Diacylglycerol kinase (n-C14:0) | 1,2-Diacyl-sn-glycerol (ditetradecanoyl, n-C14:0) + ATP -> ADP + H+ + 1,2-ditetradecanoyl-sn-glycerol 3-phosphate | cytosol | - | DNICLGPH_01068 | -
CDAPPA160: CDP-Diacylglycerol pyrophostatase (n-C16:0) | CDP-1,2-dihexadecanoylglycerol + H2O -> CMP + 2 H+ + 1,2-dihexadecanoyl-sn-glycerol 3-phosphate | cytosol | 3.6.1.26 | DNICLGPH_01223 | -
DASYN160: CDP-diacylglycerol synthetase (n-C16:0) | CTP + H+ + 1,2-dihexadecanoyl-sn-glycerol 3-phosphate -> CDP-1,2-dihexadecanoylglycerol + Diphosphate | cytosol | 2.7.7.41 | DNICLGPH_05060 | -
PAPA160: Phosphatidate phosphatase (n-C16:0) | H2O + 1,2-dihexadecanoyl-sn-glycerol 3-phosphate -> 1,2-Diacyl-sn-glycerol (dihexadecanoyl, n-C16:0) + Phosphate | cytosol | 3.1.3.4 | DNICLGPH_05154 | -
DAGK160: Diacylglycerol kinase (n-C16:0) | 1,2-Diacyl-sn-glycerol (dihexadecanoyl, n-C16:0) + ATP -> ADP + H+ + 1,2-dihexadecanoyl-sn-glycerol 3-phosphate | cytosol | 2.7.1.107 | DNICLGPH_01068 or DNICLGPH_03948 | -
CDAPPA180: CDP-Diacylglycerol pyrophostatase (n-C18:0) | CDP-1,2-dioctadecanoylglycerol + H2O -> CMP + 2 H+ + 1,2-dioctadecanoyl-sn-glycerol 3-phosphate | cytosol | 3.6.1.26 | DNICLGPH_01223 | -
DASYN180: CDP-diacylglycerol synthetase (n-C18:0) | CTP + H+ + 1,2-dioctadecanoyl-sn-glycerol 3-phosphate -> CDP-1,2-dioctadecanoylglycerol + Diphosphate | cytosol | 2.7.7.41 | DNICLGPH_05060 | -
PAPA180: Phosphatidate phosphatase (n-C18:0) | H2O + 1,2-dioctadecanoyl-sn-glycerol 3-phosphate -> 1,2-Diacyl-sn-glycerol (dioctadecanoyl, n-C18:0) + Phosphate | cytosol | - | DNICLGPH_05154 | -
DAGK180: Diacylglycerol kinase (n-C18:0) | 1,2-Diacyl-sn-glycerol (dioctadecanoyl, n-C18:0) + ATP -> ADP + H+ + 1,2-dioctadecanoyl-sn-glycerol 3-phosphate | cytosol | - | DNICLGPH_01068 | -
CDAPPA181: CDP-Diacylglycerol pyrophostatase (n-C18:1) | CDP-1,2-dioctadec-11-enoylglycerol + H2O -> CMP + 2 H+ + 1,2-dioctadec-11-enoyl-sn-glycerol 3-phosphate | cytosol | 3.6.1.26 | DNICLGPH_01223 | -
DASYN181: CDP-diacylglycerol synthetase (n-C18:1) | CTP + H+ + 1,2-dioctadec-11-enoyl-sn-glycerol 3-phosphate -> CDP-1,2-dioctadec-11-enoylglycerol + Diphosphate | cytosol | 2.7.7.41 | DNICLGPH_05060 | -
PAPA181: Phosphatidate phosphatase (n-C18:1) | H2O + 1,2-dioctadec-11-enoyl-sn-glycerol 3-phosphate -> 1,2-Diacyl-sn-glycerol (dioctadec-11-enoyl, n-C18:1) + Phosphate | cytosol | - | DNICLGPH_05154 | -
DAGK181: Diacylglycerol kinase (n-C18:1) | 1,2-Diacyl-sn-glycerol (dioctadec-11-enoyl, n-C18:1) + ATP -> ADP + H+ + 1,2-dioctadec-11-enoyl-sn-glycerol 3-phosphate | cytosol | - | DNICLGPH_01068 | -

Genes: DNICLGPH_00998, DNICLGPH_02609, DNICLGPH_02613, DNICLGPH_05322, DNICLGPH_05353, DNICLGPH_03605, DNICLGPH_05389, DNICLGPH_02491, DNICLGPH_01223, DNICLGPH_00790, DNICLGPH_02291, DNICLGPH_02553, DNICLGPH_05191, DNICLGPH_01068, DNICLGPH_03948, DNICLGPH_05060, DNICLGPH_01067, DNICLGPH_00922, DNICLGPH_00263, DNICLGPH_00365, DNICLGPH_01153, DNICLGPH_02049, DNICLGPH_01151, DNICLGPH_05154, DNICLGPH_01952, DNICLGPH_02523, DNICLGPH_01148, DNICLGPH_04633, DNICLGPH_01362